One subsystem of Path2Models BMID000000141497, a genome-scale metabolic model of Acidithiobacillus ferrooxidans (strain ATCC 23270 / DSM 14882 / NCIB 8455): 7 reactions and 8 genes.
The model assigns no subsystems; reactions are grouped by the KEGG pathway of their KEGG reaction, so a group may be only a fragment of its pathway. Arrows are two-way because the pipeline did not curate directions.

reaction | equation | compartment | EC | gene rule | PMID
Acetyl-CoA:carbon-dioxide ligase (ADP-forming) | H(+) + malonyl-CoA(5-) + ADP + phosphate <-> acetyl-CoA(4-) + ATP + bicarbonate | intracellular | 6.4.1.2 | accC or accB or AFE_RS06830 or accD | -
Propionyladenylate:CoA propionyltransferase | H(+) + AMP + propionyl-CoA(4-) <-> CoA + propanoyl-AMP(1-) | intracellular | 6.2.1.1, 6.2.1.17 | acs | -
ATP:propanoate adenylyltransferase | H(+) + ATP + propionate <-> diphosphate(3-) + propanoyl-AMP(1-) | intracellular | 2.8.3.1, 6.2.1.1, 6.2.1.17 | acs | -
ATP:propanoate phosphotransferase | ATP + propionate <-> propanoyl phosphate + ADP | intracellular | 2.7.2.1, 2.7.2.15 | AFE_RS08395 | -
Propane-1,3-diol:NAD+ 1-oxidoreductase | H(+) + NADH(2-) + propanal <-> propan-1-ol + NAD(+) | intracellular | 1.1.1.1, 1.1.1.202 | - | -
Succinate:CoA ligase (ADP-forming) | ADP + phosphate + succinyl-CoA(5-) <-> CoA + succinate(2-) + ATP | intracellular | 6.2.1.4, 6.2.1.5 | sucC or sucD | -
Succinate:CoA ligase (GDP-forming) | H(+) + CoA + succinate(2-) + GTP <-> GDP(2-) + phosphate + succinyl-CoA(5-) | intracellular | 6.2.1.4 | sucC or sucD | -

Genes: sucC, sucD, accC, accB, AFE_RS06830, accD, acs, AFE_RS08395

Subsystem: Propanoate metabolism